A KEGG organism pathway
Organism: Agrobacterium pusense IRBG74 (Prokaryotes > Bacteria > Alphaproteobacteria > Agrobacterium)
Genes are placed on KEGG's reference pathway by orthology. The organism may not use every step.
Only part of this genome's gene assignments is listed here. (part 1 of 9)

[Reaction sequence 1]
Step 1: Acetyl-[acyl-carrier protein] + Malonyl-[acyl-carrier protein] <=> Acetoacetyl-[acp]. Acetyl-[acyl-carrier protein] + Malonyl-[acyl-carrier protein] <=> Acetoacetyl-[acp] + CO2 + Acyl-carrier protein (R04355, EC 2.3.1.179, 2.3.1.41). Catalysed by 3-oxoacyl-[acyl-carrier-protein] synthase I: fabB (BN877_I0148); 3-oxoacyl-[acyl-carrier-protein] synthase II: fabF1 (BN877_I1086), fabF2 (BN877_I1561), fabF3 (BN877_I1562).
Step 2: Acetoacetyl-[acp] <=> (3R)-3-Hydroxybutanoyl-[acyl-carrier protein]. (3R)-3-Hydroxybutanoyl-[acyl-carrier protein] + NADP+ <=> Acetoacetyl-[acp] + NADPH + H+ (R04533, EC 1.1.1.100). Catalysed by 3-oxoacyl-[acyl-carrier protein] reductase: BN877_I0976, fabG1 (BN877_I1083), BN877_I2620, BN877_I2628, fabG2 (BN877_II0823), BN877_II0930, BN877_p0081, BN877_p0084, BN877_p0625.
Step 3: (3R)-3-Hydroxybutanoyl-[acyl-carrier protein] <=> But-2-enoyl-[acyl-carrier protein]. (3R)-3-Hydroxybutanoyl-[acyl-carrier protein] <=> But-2-enoyl-[acyl-carrier protein] + H2O (R04428, EC 4.2.1.59). Catalysed by 3-hydroxyacyl-[acyl-carrier protein] dehydratase / trans-2-decenoyl-[acyl-carrier protein] isomerase: fabA (BN877_I0149); 3-hydroxyacyl-[acyl-carrier-protein] dehydratase: fabZ1 (BN877_I1369), fabZ2 (BN877_I1564).
Step 4: But-2-enoyl-[acyl-carrier protein] <=> Butyryl-[acp]. Butyryl-[acp] + NAD+ <=> But-2-enoyl-[acyl-carrier protein] + NADH + H+ (R04429, EC 1.3.1.9). Catalysed by enoyl-[acyl-carrier protein] reductase I: fabI1 (BN877_I0147), fabI2 (BN877_I0733). Alternatively: Butyryl-[acp] + NADP+ <=> But-2-enoyl-[acyl-carrier protein] + NADPH + H+ (R04430, EC 1.3.1.10). Catalysed by enoyl-[acyl-carrier protein] reductase I: fabI1, fabI2.
Step 5: Butyryl-[acp] + Malonyl-[acyl-carrier protein] <=> 3-Oxohexanoyl-[acp]. Butyryl-[acp] + Malonyl-[acyl-carrier protein] <=> 3-Oxohexanoyl-[acp] + CO2 + Acyl-carrier protein (R04952, EC 2.3.1.179, 2.3.1.41). Catalysed by 3-oxoacyl-[acyl-carrier-protein] synthase I: fabB; 3-oxoacyl-[acyl-carrier-protein] synthase II: fabF1, fabF2, fabF3.
Step 6: 3-Oxohexanoyl-[acp] <=> (3R)-3-Hydroxyhexanoyl-[acyl-carrier protein]. (3R)-3-Hydroxyhexanoyl-[acyl-carrier protein] + NADP+ <=> 3-Oxohexanoyl-[acp] + NADPH + H+ (R04953, EC 1.1.1.100). Catalysed by 3-oxoacyl-[acyl-carrier protein] reductase: BN877_I0976, fabG1, BN877_I2620, BN877_I2628, fabG2, BN877_II0930, BN877_p0081, BN877_p0084, BN877_p0625.
Step 7: (3R)-3-Hydroxyhexanoyl-[acyl-carrier protein] <=> trans-Hex-2-enoyl-[acp]. (3R)-3-Hydroxyhexanoyl-[acyl-carrier protein] <=> trans-Hex-2-enoyl-[acp] + H2O (R04954, EC 4.2.1.59). Catalysed by 3-hydroxyacyl-[acyl-carrier protein] dehydratase / trans-2-decenoyl-[acyl-carrier protein] isomerase: fabA; 3-hydroxyacyl-[acyl-carrier-protein] dehydratase: fabZ1, fabZ2.
Step 8: trans-Hex-2-enoyl-[acp] <=> Hexanoyl-[acp]. Hexanoyl-[acp] + NAD+ <=> trans-Hex-2-enoyl-[acp] + NADH + H+ (R04955, EC 1.3.1.9). Catalysed by enoyl-[acyl-carrier protein] reductase I: fabI1, fabI2. Alternatively: Hexanoyl-[acp] + NADP+ <=> trans-Hex-2-enoyl-[acp] + NADPH + H+ (R04956, EC 1.3.1.10). Catalysed by enoyl-[acyl-carrier protein] reductase I: fabI1, fabI2.
Step 9: Hexanoyl-[acp] + Malonyl-[acyl-carrier protein] <=> 3-Oxooctanoyl-[acp]. Hexanoyl-[acp] + Malonyl-[acyl-carrier protein] <=> 3-Oxooctanoyl-[acp] + CO2 + Acyl-carrier protein (R04957, EC 2.3.1.179, 2.3.1.41). Catalysed by 3-oxoacyl-[acyl-carrier-protein] synthase I: fabB; 3-oxoacyl-[acyl-carrier-protein] synthase II: fabF1, fabF2, fabF3.
Step 10: 3-Oxooctanoyl-[acp] <=> (3R)-3-Hydroxyoctanoyl-[acyl-carrier protein]. (3R)-3-Hydroxyoctanoyl-[acyl-carrier protein] + NADP+ <=> 3-Oxooctanoyl-[acp] + NADPH + H+ (R04536, EC 1.1.1.100). Catalysed by 3-oxoacyl-[acyl-carrier protein] reductase: BN877_I0976, fabG1, BN877_I2620, BN877_I2628, fabG2, BN877_II0930, BN877_p0081, BN877_p0084, BN877_p0625.
Step 11: (3R)-3-Hydroxyoctanoyl-[acyl-carrier protein] <=> trans-Oct-2-enoyl-[acp]. (3R)-3-Hydroxyoctanoyl-[acyl-carrier protein] <=> trans-Oct-2-enoyl-[acp] + H2O (R04537, EC 4.2.1.59). Catalysed by 3-hydroxyacyl-[acyl-carrier protein] dehydratase / trans-2-decenoyl-[acyl-carrier protein] isomerase: fabA; 3-hydroxyacyl-[acyl-carrier-protein] dehydratase: fabZ1, fabZ2.
Step 12: trans-Oct-2-enoyl-[acp] <=> Octanoyl-[acp]. Octanoyl-[acp] + NAD+ <=> trans-Oct-2-enoyl-[acp] + NADH + H+ (R04958, EC 1.3.1.9). Catalysed by enoyl-[acyl-carrier protein] reductase I: fabI1, fabI2. Alternatively: Octanoyl-[acp] + NADP+ <=> trans-Oct-2-enoyl-[acp] + NADPH + H+ (R04959, EC 1.3.1.10). Catalysed by enoyl-[acyl-carrier protein] reductase I: fabI1, fabI2.
Step 13: Octanoyl-[acp] + Malonyl-[acyl-carrier protein] <=> 3-Oxodecanoyl-[acp]. Octanoyl-[acp] + Malonyl-[acyl-carrier protein] <=> 3-Oxodecanoyl-[acp] + CO2 + Acyl-carrier protein (R04960, EC 2.3.1.179, 2.3.1.41). Catalysed by 3-oxoacyl-[acyl-carrier-protein] synthase I: fabB; 3-oxoacyl-[acyl-carrier-protein] synthase II: fabF1, fabF2, fabF3.
Step 14: 3-Oxodecanoyl-[acp] <=> (3R)-3-Hydroxydecanoyl-[acyl-carrier protein]. (3R)-3-Hydroxydecanoyl-[acyl-carrier protein] + NADP+ <=> 3-Oxodecanoyl-[acp] + NADPH (R04534, EC 1.1.1.100). Catalysed by 3-oxoacyl-[acyl-carrier protein] reductase: BN877_I0976, fabG1, BN877_I2620, BN877_I2628, fabG2, BN877_II0930, BN877_p0081, BN877_p0084, BN877_p0625.
Step 15: (3R)-3-Hydroxydecanoyl-[acyl-carrier protein] <=> trans-Dec-2-enoyl-[acp]. (3R)-3-Hydroxydecanoyl-[acyl-carrier protein] <=> trans-Dec-2-enoyl-[acp] + H2O (R04535, EC 4.2.1.59). Catalysed by 3-hydroxyacyl-[acyl-carrier protein] dehydratase / trans-2-decenoyl-[acyl-carrier protein] isomerase: fabA; 3-hydroxyacyl-[acyl-carrier-protein] dehydratase: fabZ1, fabZ2.
Step 16: trans-Dec-2-enoyl-[acp] <=> Decanoyl-[acp]. Decanoyl-[acp] + NAD+ <=> trans-Dec-2-enoyl-[acp] + NADH + H+ (R04961, EC 1.3.1.9). Catalysed by enoyl-[acyl-carrier protein] reductase I: fabI1, fabI2. Alternatively: Decanoyl-[acp] + NADP+ <=> trans-Dec-2-enoyl-[acp] + NADPH + H+ (R04962, EC 1.3.1.10). Catalysed by enoyl-[acyl-carrier protein] reductase I: fabI1, fabI2.
Step 17: Decanoyl-[acp] + Malonyl-[acyl-carrier protein] <=> 3-Oxododecanoyl-[acp]. Decanoyl-[acp] + Malonyl-[acyl-carrier protein] <=> 3-Oxododecanoyl-[acp] + CO2 + Acyl-carrier protein (R04963, EC 2.3.1.179, 2.3.1.41). Catalysed by 3-oxoacyl-[acyl-carrier-protein] synthase I: fabB; 3-oxoacyl-[acyl-carrier-protein] synthase II: fabF1, fabF2, fabF3.
Step 18: 3-Oxododecanoyl-[acp] <=> (3R)-3-Hydroxydodecanoyl-[acyl-carrier protein]. (3R)-3-Hydroxydodecanoyl-[acyl-carrier protein] + NADP+ <=> 3-Oxododecanoyl-[acp] + NADPH + H+ (R04964, EC 1.1.1.100). Catalysed by 3-oxoacyl-[acyl-carrier protein] reductase: BN877_I0976, fabG1, BN877_I2620, BN877_I2628, fabG2, BN877_II0930, BN877_p0081, BN877_p0084, BN877_p0625.
Step 19: (3R)-3-Hydroxydodecanoyl-[acyl-carrier protein] <=> trans-Dodec-2-enoyl-[acp]. (3R)-3-Hydroxydodecanoyl-[acyl-carrier protein] <=> trans-Dodec-2-enoyl-[acp] + H2O (R04965, EC 4.2.1.59). Catalysed by 3-hydroxyacyl-[acyl-carrier protein] dehydratase / trans-2-decenoyl-[acyl-carrier protein] isomerase: fabA; 3-hydroxyacyl-[acyl-carrier-protein] dehydratase: fabZ1, fabZ2.
Step 20: trans-Dodec-2-enoyl-[acp] <=> Dodecanoyl-[acyl-carrier protein]. Dodecanoyl-[acyl-carrier protein] + NAD+ <=> trans-Dodec-2-enoyl-[acp] + NADH + H+ (R04724, EC 1.3.1.9). Catalysed by enoyl-[acyl-carrier protein] reductase I: fabI1, fabI2. Alternatively: Dodecanoyl-[acyl-carrier protein] + NADP+ <=> trans-Dodec-2-enoyl-[acp] + NADPH + H+ (R04725, EC 1.3.1.10). Catalysed by enoyl-[acyl-carrier protein] reductase I: fabI1, fabI2.
Step 21: Dodecanoyl-[acyl-carrier protein] + Malonyl-[acyl-carrier protein] <=> 3-Oxotetradecanoyl-[acp]. Dodecanoyl-[acyl-carrier protein] + Malonyl-[acyl-carrier protein] <=> 3-Oxotetradecanoyl-[acp] + CO2 + Acyl-carrier protein (R04726, EC 2.3.1.179, 2.3.1.41). Catalysed by 3-oxoacyl-[acyl-carrier-protein] synthase I: fabB; 3-oxoacyl-[acyl-carrier-protein] synthase II: fabF1, fabF2, fabF3.
Step 22: 3-Oxotetradecanoyl-[acp] <=> (3R)-3-Hydroxytetradecanoyl-[acyl-carrier protein]. (3R)-3-Hydroxytetradecanoyl-[acyl-carrier protein] + NADP+ <=> 3-Oxotetradecanoyl-[acp] + NADPH + H+ (R04566, EC 1.1.1.100). Catalysed by 3-oxoacyl-[acyl-carrier protein] reductase: BN877_I0976, fabG1, BN877_I2620, BN877_I2628, fabG2, BN877_II0930, BN877_p0081, BN877_p0084, BN877_p0625.
Step 23: (3R)-3-Hydroxytetradecanoyl-[acyl-carrier protein] <=> trans-Tetradec-2-enoyl-[acp]. (3R)-3-Hydroxytetradecanoyl-[acyl-carrier protein] <=> trans-Tetradec-2-enoyl-[acp] + H2O (R04568, EC 4.2.1.59). Catalysed by 3-hydroxyacyl-[acyl-carrier protein] dehydratase / trans-2-decenoyl-[acyl-carrier protein] isomerase: fabA; 3-hydroxyacyl-[acyl-carrier-protein] dehydratase: fabZ1, fabZ2.
Step 24: trans-Tetradec-2-enoyl-[acp] <=> Tetradecanoyl-[acp]. Tetradecanoyl-[acp] + NAD+ <=> trans-Tetradec-2-enoyl-[acp] + NADH + H+ (R04966, EC 1.3.1.9). Catalysed by enoyl-[acyl-carrier protein] reductase I: fabI1, fabI2. Alternatively: Tetradecanoyl-[acp] + NADP+ <=> trans-Tetradec-2-enoyl-[acp] + NADPH + H+ (R04967, EC 1.3.1.10). Catalysed by enoyl-[acyl-carrier protein] reductase I: fabI1, fabI2.
Step 25: Tetradecanoyl-[acp] + Malonyl-[acyl-carrier protein] <=> 3-Oxohexadecanoyl-[acp]. Tetradecanoyl-[acp] + Malonyl-[acyl-carrier protein] <=> 3-Oxohexadecanoyl-[acp] + CO2 + Acyl-carrier protein (R04968, EC 2.3.1.179, 2.3.1.41). Catalysed by 3-oxoacyl-[acyl-carrier-protein] synthase I: fabB; 3-oxoacyl-[acyl-carrier-protein] synthase II: fabF1, fabF2, fabF3.
Step 26: 3-Oxohexadecanoyl-[acp] <=> (3R)-3-Hydroxypalmitoyl-[acyl-carrier protein]. (3R)-3-Hydroxypalmitoyl-[acyl-carrier protein] + NADP+ <=> 3-Oxohexadecanoyl-[acp] + NADPH + H+ (R04543, EC 1.1.1.100). Catalysed by 3-oxoacyl-[acyl-carrier protein] reductase: BN877_I0976, fabG1, BN877_I2620, BN877_I2628, fabG2, BN877_II0930, BN877_p0081, BN877_p0084, BN877_p0625.
Step 27: (3R)-3-Hydroxypalmitoyl-[acyl-carrier protein] <=> trans-Hexadec-2-enoyl-[acp]. (3R)-3-Hydroxypalmitoyl-[acyl-carrier protein] <=> trans-Hexadec-2-enoyl-[acp] + H2O (R04544, EC 4.2.1.59). Catalysed by 3-hydroxyacyl-[acyl-carrier protein] dehydratase / trans-2-decenoyl-[acyl-carrier protein] isomerase: fabA; 3-hydroxyacyl-[acyl-carrier-protein] dehydratase: fabZ1, fabZ2.
Step 28: trans-Hexadec-2-enoyl-[acp] <=> Hexadecanoyl-[acp]. Hexadecanoyl-[acp] + NAD+ <=> trans-Hexadec-2-enoyl-[acp] + NADH + H+ (R04969, EC 1.3.1.9). Catalysed by enoyl-[acyl-carrier protein] reductase I: fabI1, fabI2. Alternatively: Hexadecanoyl-[acp] + NADP+ <=> trans-Hexadec-2-enoyl-[acp] + NADPH + H+ (R04970, EC 1.3.1.10). Catalysed by enoyl-[acyl-carrier protein] reductase I: fabI1, fabI2.

[Reaction sequence 2]
Step 1: Acetyl-CoA + Oxaloacetate <=> Citrate. Citrate + CoA <=> Acetyl-CoA + H2O + Oxaloacetate (R00351, EC 2.3.3.1). Catalysed by citrate synthase: gltA (BN877_I1373).
Step 2: Citrate <=> Isocitrate. Citrate <=> cis-Aconitate + H2O (R01325, EC 4.2.1.3). Catalysed by aconitate hydratase: acnA (BN877_I2771); aconitate hydratase 2 / 2-methylisocitrate dehydratase: BN877_II0046. Then: Isocitrate <=> cis-Aconitate + H2O (R01900, EC 4.2.1.3). Catalysed by aconitate hydratase: acnA; aconitate hydratase 2 / 2-methylisocitrate dehydratase: BN877_II0046. Alternatively: Citrate <=> Isocitrate (R01324, EC 4.2.1.3). Catalysed by aconitate hydratase: acnA; aconitate hydratase 2 / 2-methylisocitrate dehydratase: BN877_II0046.
Step 3: Isocitrate <=> 2-Oxoglutarate. Isocitrate + NADP+ <=> Oxalosuccinate + NADPH + H+ (R01899, EC 1.1.1.42). Catalysed by isocitrate dehydrogenase: icd (BN877_I1979). Then: Oxalosuccinate <=> 2-Oxoglutarate + CO2 (R00268, EC 1.1.1.42). Catalysed by isocitrate dehydrogenase: icd. Alternatively: Isocitrate + NADP+ <=> 2-Oxoglutarate + CO2 + NADPH + H+ (R00267, EC 1.1.1.42). Catalysed by isocitrate dehydrogenase: icd.
Step 4: 2-Oxoglutarate + Enzyme N6-(lipoyl)lysine => [Dihydrolipoyllysine-residue succinyltransferase] S-succinyldihydrolipoyllysine. 2-Oxoglutarate + Thiamin diphosphate <=> 3-Carboxy-1-hydroxypropyl-ThPP + CO2 (R00621, EC 1.2.4.2). Catalysed by 2-oxoglutarate dehydrogenase E1 component: sucA (BN877_I2721). Then: 3-Carboxy-1-hydroxypropyl-ThPP + Enzyme N6-(lipoyl)lysine <=> [Dihydrolipoyllysine-residue succinyltransferase] S-succinyldihydrolipoyllysine + Thiamin diphosphate (R03316, EC 1.2.4.2). Catalysed by 2-oxoglutarate dehydrogenase E1 component: sucA. Alternatively: 2-Oxoglutarate + Enzyme N6-(lipoyl)lysine <=> [Dihydrolipoyllysine-residue succinyltransferase] S-succinyldihydrolipoyllysine + CO2 (R01700, EC 1.2.4.2). Catalysed by 2-oxoglutarate dehydrogenase E1 component: sucA.
Step 5: [Dihydrolipoyllysine-residue succinyltransferase] S-succinyldihydrolipoyllysine => Succinyl-CoA + Enzyme N6-(dihydrolipoyl)lysine. Succinyl-CoA + Enzyme N6-(dihydrolipoyl)lysine <=> CoA + [Dihydrolipoyllysine-residue succinyltransferase] S-succinyldihydrolipoyllysine (R02570, EC 2.3.1.61). Catalysed by 2-oxoglutarate dehydrogenase E2 component (dihydrolipoamide succinyltransferase): sucB (BN877_I2720).
Step 6: Enzyme N6-(dihydrolipoyl)lysine <=> Enzyme N6-(lipoyl)lysine. Enzyme N6-(dihydrolipoyl)lysine + NAD+ <=> Enzyme N6-(lipoyl)lysine + NADH + H+ (R07618, EC 1.8.1.4). Catalysed by dihydrolipoyl dehydrogenase: lpdA1 (BN877_I1392), lpdA2 (BN877_I2717).
Step 7: Succinyl-CoA <=> Succinate. ATP + Succinate + CoA <=> ADP + Orthophosphate + Succinyl-CoA (R00405, EC 6.2.1.5). Catalysed by succinyl-CoA synthetase alpha subunit: sucD (BN877_I2722); succinyl-CoA synthetase beta subunit: sucC (BN877_I2723). Alternatively: Succinyl-CoA + Acetate <=> Acetyl-CoA + Succinate (R10343, EC 2.8.3.18). Catalysed by succinyl-CoA:acetate CoA-transferase: BN877_I0400.
Step 8: Succinate <=> Fumarate. Quinone + Succinate <=> Hydroquinone + Fumarate (R02164, EC 1.3.5.1). Catalysed by succinate dehydrogenase flavoprotein subunit: sdhA (BN877_I2728); succinate dehydrogenase iron-sulfur subunit: sdhB (BN877_I2727); succinate dehydrogenase cytochrome b subunit: sdhC (BN877_I2730); succinate dehydrogenase membrane anchor subunit: sdhD (BN877_I2729).
Step 9: Fumarate <=> (S)-Malate. (S)-Malate <=> Fumarate + H2O (R01082, EC 4.2.1.2). Catalysed by fumarate hydratase, class II: fumC (BN877_I1584).
Step 10: (S)-Malate <=> Oxaloacetate. (S)-Malate + NAD+ <=> Oxaloacetate + NADH + H+ (R00342, EC 1.1.1.37). Catalysed by malate dehydrogenase: mdh (BN877_I2724). Alternatively: (S)-Malate + Quinone <=> Oxaloacetate + Hydroquinone (R00361, EC 1.1.5.4). Catalysed by malate dehydrogenase (quinone): mqo (BN877_I0790).

[Reaction sequence 3]
Step 1: beta-D-Glucose 6-phosphate <=> D-Glucono-1,5-lactone 6-phosphate. beta-D-Glucose 6-phosphate + NADP+ <=> D-Glucono-1,5-lactone 6-phosphate + NADPH + H+ (R02736, EC 1.1.1.363, 1.1.1.49). Catalysed by glucose-6-phosphate 1-dehydrogenase: zwf (BN877_I0575). Alternatively: beta-D-Glucose 6-phosphate + NAD+ <=> D-Glucono-1,5-lactone 6-phosphate + NADH + H+ (R10907, EC 1.1.1.363). Catalysed by glucose-6-phosphate 1-dehydrogenase: zwf.
Step 2: D-Glucono-1,5-lactone 6-phosphate <=> 6-Phospho-D-gluconate. D-Glucono-1,5-lactone 6-phosphate + H2O <=> 6-Phospho-D-gluconate (R02035, EC 3.1.1.31). Catalysed by 6-phosphogluconolactonase: pgl (BN877_I0574).
Step 3: 6-Phospho-D-gluconate <=> D-Ribulose 5-phosphate. 6-Phospho-D-gluconate + NADP+ <=> D-Ribulose 5-phosphate + CO2 + NADPH + H+ (R01528, EC 1.1.1.44). Catalysed by 6-phosphogluconate dehydrogenase: gnd (BN877_I1416). Alternatively: 6-Phospho-D-gluconate + NAD+ <=> D-Ribulose 5-phosphate + CO2 + NADH + H+ (R10221, EC 1.1.1.343). Catalysed by 6-phosphogluconate dehydrogenase: gnd.
Step 4: D-Ribulose 5-phosphate <=> D-Xylulose 5-phosphate (R01529, EC 5.1.3.1). Catalysed by ribulose-phosphate 3-epimerase: cbbE (BN877_I1946).
Step 5: From the product of step 3: D-Ribulose 5-phosphate <=> D-Ribose 5-phosphate. D-Ribose 5-phosphate <=> D-Ribulose 5-phosphate (R01056, EC 5.3.1.6). Catalysed by ribose 5-phosphate isomerase A: rpiA (BN877_I1580).
Step 6: D-Ribose 5-phosphate + D-Xylulose 5-phosphate <=> Sedoheptulose 7-phosphate + D-Glyceraldehyde 3-phosphate. Sedoheptulose 7-phosphate + D-Glyceraldehyde 3-phosphate <=> D-Ribose 5-phosphate + D-Xylulose 5-phosphate (R01641, EC 2.2.1.1). Catalysed by transketolase: cbbT (BN877_II0684), BN877_p0593, BN877_p0594.
Step 7: Sedoheptulose 7-phosphate + D-Glyceraldehyde 3-phosphate <=> D-Erythrose 4-phosphate + D-Fructose 6-phosphate (R08575, EC 2.2.1.2). Catalysed by transaldolase: talB (BN877_II0287).
Step 8: D-Erythrose 4-phosphate + D-Xylulose 5-phosphate <=> D-Fructose 6-phosphate + D-Glyceraldehyde 3-phosphate. D-Fructose 6-phosphate + D-Glyceraldehyde 3-phosphate <=> D-Erythrose 4-phosphate + D-Xylulose 5-phosphate (R01067, EC 2.2.1.1). Catalysed by transketolase: cbbT, BN877_p0593, BN877_p0594.
Step 9: D-Fructose 6-phosphate <=> alpha-D-Glucose 6-phosphate. alpha-D-Glucose 6-phosphate <=> D-Fructose 6-phosphate (R13199, EC 5.3.1.9). Catalysed by glucose-6-phosphate isomerase: pgi (BN877_I0409).
Step 10: alpha-D-Glucose 6-phosphate <=> beta-D-Glucose 6-phosphate (R02739, EC 5.3.1.9). Catalysed by glucose-6-phosphate isomerase: pgi.

[Reaction sequence 4]
Step 1: Pyruvate <=> (S)-2-Acetolactate. (S)-2-Acetolactate + CO2 <=> 2 Pyruvate (R00226, EC 2.2.1.6). Catalysed by acetolactate synthase I/II/III large subunit: ilvI (BN877_I2112), BN877_I2200, ilvB (BN877_p0585); acetolactate synthase I/III small subunit: ilvH (BN877_I2111).
Step 2: (S)-2-Acetolactate <=> 3-Hydroxy-3-methyl-2-oxobutanoic acid (R05071, EC 1.1.1.86). Catalysed by ketol-acid reductoisomerase: ilvC (BN877_I2096).
Step 3: 3-Hydroxy-3-methyl-2-oxobutanoic acid => (R)-2,3-Dihydroxy-3-methylbutanoate. (R)-2,3-Dihydroxy-3-methylbutanoate + NADP+ <=> 3-Hydroxy-3-methyl-2-oxobutanoic acid + NADPH + H+ (R04440, EC 1.1.1.86). Catalysed by ketol-acid reductoisomerase: ilvC.
  Alternative to steps 2-3: (S)-2-Acetolactate => (R)-2,3-Dihydroxy-3-methylbutanoate. (R)-2,3-Dihydroxy-3-methylbutanoate + NADP+ <=> (S)-2-Acetolactate + NADPH + H+ (R04439, EC 1.1.1.86). Catalysed by ketol-acid reductoisomerase: ilvC.
Step 4: (R)-2,3-Dihydroxy-3-methylbutanoate <=> 3-Methyl-2-oxobutanoic acid. (R)-2,3-Dihydroxy-3-methylbutanoate <=> 3-Methyl-2-oxobutanoic acid + H2O (R04441, EC 4.2.1.9). Catalysed by dihydroxy-acid dehydratase: ilvD1 (BN877_I2016).
Step 5: 3-Methyl-2-oxobutanoic acid <=> L-Valine. L-Valine + 2-Oxoglutarate <=> 3-Methyl-2-oxobutanoic acid + L-Glutamate (R01214, EC 2.6.1.42). Catalysed by branched-chain amino acid aminotransferase: BN877_I0856.
Step 6: New starting compound: 2-Oxobutanoate <=> (S)-2-Aceto-2-hydroxybutanoate. Pyruvate + 2-Oxobutanoate <=> (S)-2-Aceto-2-hydroxybutanoate + CO2 (R08648, EC 2.2.1.6). Catalysed by acetolactate synthase I/II/III large subunit: ilvI, BN877_I2200, ilvB; acetolactate synthase I/III small subunit: ilvH.
Step 7: (S)-2-Aceto-2-hydroxybutanoate <=> (R)-3-Hydroxy-3-methyl-2-oxopentanoate (R05069, EC 1.1.1.86). Catalysed by ketol-acid reductoisomerase: ilvC.
Step 8: (R)-3-Hydroxy-3-methyl-2-oxopentanoate => (R)-2,3-Dihydroxy-3-methylpentanoate. (R)-2,3-Dihydroxy-3-methylpentanoate + NADP+ <=> (R)-3-Hydroxy-3-methyl-2-oxopentanoate + NADPH + H+ (R05068, EC 1.1.1.86). Catalysed by ketol-acid reductoisomerase: ilvC.
Step 9: (R)-2,3-Dihydroxy-3-methylpentanoate <=> (S)-3-Methyl-2-oxopentanoic acid. (R)-2,3-Dihydroxy-3-methylpentanoate <=> (S)-3-Methyl-2-oxopentanoic acid + H2O (R05070, EC 4.2.1.9). Catalysed by dihydroxy-acid dehydratase: ilvD1.
Step 10: (S)-3-Methyl-2-oxopentanoic acid <=> L-Isoleucine. L-Isoleucine + 2-Oxoglutarate <=> (S)-3-Methyl-2-oxopentanoic acid + L-Glutamate (R02199, EC 2.6.1.42). Catalysed by branched-chain amino acid aminotransferase: BN877_I0856.

[Reaction sequence 5]
Step 1: 5-Phospho-alpha-D-ribose 1-diphosphate + L-Glutamine <=> 5-Phosphoribosylamine. 5-Phosphoribosylamine + Diphosphate + L-Glutamate <=> L-Glutamine + 5-Phospho-alpha-D-ribose 1-diphosphate + H2O (R01072, EC 2.4.2.14). Catalysed by amidophosphoribosyltransferase: purF (BN877_I1062).
Step 2: 5-Phosphoribosylamine <=> 5'-Phosphoribosylglycinamide. ATP + 5-Phosphoribosylamine + Glycine <=> ADP + Orthophosphate + 5'-Phosphoribosylglycinamide (R04144, EC 6.3.4.13). Catalysed by phosphoribosylamine---glycine ligase: purD (BN877_I0617).
Step 3: 5'-Phosphoribosylglycinamide <=> 5'-Phosphoribosyl-N-formylglycinamide. 10-Formyltetrahydrofolate + 5'-Phosphoribosylglycinamide <=> Tetrahydrofolate + 5'-Phosphoribosyl-N-formylglycinamide (R04325, EC 2.1.2.2). Catalysed by phosphoribosylglycinamide formyltransferase 1: purN (BN877_I1130).
Step 4: 5'-Phosphoribosyl-N-formylglycinamide <=> 2-(Formamido)-N1-(5'-phosphoribosyl)acetamidine. ATP + 5'-Phosphoribosyl-N-formylglycinamide + L-Glutamine + H2O <=> ADP + Orthophosphate + 2-(Formamido)-N1-(5'-phosphoribosyl)acetamidine + L-Glutamate (R04463, EC 6.3.5.3). Catalysed by phosphoribosylformylglycinamidine synthase subunit PurS: purS (BN877_I1951); phosphoribosylformylglycinamidine synthase subunit PurQ / glutaminase: purQ (BN877_I1952); phosphoribosylformylglycinamidine synthase subunit PurL: purL (BN877_I1958).
Step 5: 2-(Formamido)-N1-(5'-phosphoribosyl)acetamidine <=> Aminoimidazole ribotide. ATP + 2-(Formamido)-N1-(5'-phosphoribosyl)acetamidine <=> ADP + Orthophosphate + Aminoimidazole ribotide (R04208, EC 6.3.3.1). Catalysed by phosphoribosylformylglycinamidine cyclo-ligase: purM (BN877_I1131).
Step 6: Aminoimidazole ribotide <=> 5-Carboxyamino-1-(5-phospho-D-ribosyl)imidazole. ATP + Aminoimidazole ribotide + HCO3- <=> ADP + Orthophosphate + 5-Carboxyamino-1-(5-phospho-D-ribosyl)imidazole (R07404, EC 6.3.4.18). Catalysed by 5-(carboxyamino)imidazole ribonucleotide synthase: purK (BN877_II0706).
Step 7: 5-Carboxyamino-1-(5-phospho-D-ribosyl)imidazole <=> 1-(5-Phospho-D-ribosyl)-5-amino-4-imidazolecarboxylate (R07405, EC 5.4.99.18). Catalysed by 5-(carboxyamino)imidazole ribonucleotide mutase: purE (BN877_II0705).
Step 8: 1-(5-Phospho-D-ribosyl)-5-amino-4-imidazolecarboxylate <=> 1-(5'-Phosphoribosyl)-5-amino-4-(N-succinocarboxamide)-imidazole. ATP + 1-(5-Phospho-D-ribosyl)-5-amino-4-imidazolecarboxylate + L-Aspartate <=> ADP + Orthophosphate + 1-(5'-Phosphoribosyl)-5-amino-4-(N-succinocarboxamide)-imidazole (R04591, EC 6.3.2.6). Catalysed by phosphoribosylaminoimidazole-succinocarboxamide synthase: purC1 (BN877_I1950), purC2 (BN877_I2633).
Step 9: 1-(5'-Phosphoribosyl)-5-amino-4-(N-succinocarboxamide)-imidazole <=> 1-(5'-Phosphoribosyl)-5-amino-4-imidazolecarboxamide. 1-(5'-Phosphoribosyl)-5-amino-4-(N-succinocarboxamide)-imidazole <=> Fumarate + 1-(5'-Phosphoribosyl)-5-amino-4-imidazolecarboxamide (R04559, EC 4.3.2.2). Catalysed by adenylosuccinate lyase: purB (BN877_I1948).
Step 10: 1-(5'-Phosphoribosyl)-5-amino-4-imidazolecarboxamide <=> 1-(5'-Phosphoribosyl)-5-formamido-4-imidazolecarboxamide. 10-Formyltetrahydrofolate + 1-(5'-Phosphoribosyl)-5-amino-4-imidazolecarboxamide <=> Tetrahydrofolate + 1-(5'-Phosphoribosyl)-5-formamido-4-imidazolecarboxamide (R04560, EC 2.1.2.3). Catalysed by phosphoribosylaminoimidazolecarboxamide formyltransferase / IMP cyclohydrolase: purH (BN877_I2911).
Step 11: 1-(5'-Phosphoribosyl)-5-formamido-4-imidazolecarboxamide <=> IMP. IMP + H2O <=> 1-(5'-Phosphoribosyl)-5-formamido-4-imidazolecarboxamide (R01127, EC 3.5.4.10). Catalysed by phosphoribosylaminoimidazolecarboxamide formyltransferase / IMP cyclohydrolase: purH.

[Reaction sequence 6]
Step 1: 5-Phospho-alpha-D-ribose 1-diphosphate <=> 1-(5-Phospho-D-ribosyl)-ATP. 1-(5-Phospho-D-ribosyl)-ATP + Diphosphate <=> ATP + 5-Phospho-alpha-D-ribose 1-diphosphate (R01071, EC 2.4.2.17). Catalysed by ATP phosphoribosyltransferase: hisG (BN877_I0653); ATP phosphoribosyltransferase regulatory subunit: hisZ (BN877_I0652).
Step 2: 1-(5-Phospho-D-ribosyl)-ATP <=> Phosphoribosyl-AMP. 1-(5-Phospho-D-ribosyl)-ATP + H2O <=> Phosphoribosyl-AMP + Diphosphate (R04035, EC 3.6.1.31). Catalysed by phosphoribosyl-ATP pyrophosphohydrolase: hisE (BN877_I0040).
Step 3: Phosphoribosyl-AMP <=> 5-(5-Phospho-D-ribosylaminoformimino)-1-(5-phosphoribosyl)-imidazole-4-carboxamide. Phosphoribosyl-AMP + H2O <=> 5-(5-Phospho-D-ribosylaminoformimino)-1-(5-phosphoribosyl)-imidazole-4-carboxamide (R04037, EC 3.5.4.19). Catalysed by phosphoribosyl-AMP cyclohydrolase: hisI (BN877_I1713).
Step 4: 5-(5-Phospho-D-ribosylaminoformimino)-1-(5-phosphoribosyl)-imidazole-4-carboxamide <=> N-(5'-Phospho-D-1'-ribulosylformimino)-5-amino-1-(5''-phospho-D-ribosyl)-4-imidazolecarboxamide (R04640, EC 5.3.1.16). Catalysed by phosphoribosylformimino-5-aminoimidazole carboxamide ribotide isomerase: hisA (BN877_I0042).
Step 5: N-(5'-Phospho-D-1'-ribulosylformimino)-5-amino-1-(5''-phospho-D-ribosyl)-4-imidazolecarboxamide <=> D-erythro-1-(Imidazol-4-yl)glycerol 3-phosphate. N-(5'-Phospho-D-1'-ribulosylformimino)-5-amino-1-(5''-phospho-D-ribosyl)-4-imidazolecarboxamide + L-Glutamine <=> D-erythro-1-(Imidazol-4-yl)glycerol 3-phosphate + 1-(5'-Phosphoribosyl)-5-amino-4-imidazolecarboxamide + L-Glutamate (R04558, EC 4.3.2.10). Catalysed by imidazole glycerol-phosphate synthase subunit HisF: hisF (BN877_I0041); imidazole glycerol-phosphate synthase subunit HisH: hisH (BN877_I0043).
Step 6: D-erythro-1-(Imidazol-4-yl)glycerol 3-phosphate <=> 3-(Imidazol-4-yl)-2-oxopropyl phosphate. D-erythro-1-(Imidazol-4-yl)glycerol 3-phosphate <=> 3-(Imidazol-4-yl)-2-oxopropyl phosphate + H2O (R03457, EC 4.2.1.19). Catalysed by imidazoleglycerol-phosphate dehydratase: hisB (BN877_I0045).
Step 7: 3-(Imidazol-4-yl)-2-oxopropyl phosphate <=> L-Histidinol phosphate. L-Histidinol phosphate + 2-Oxoglutarate <=> 3-(Imidazol-4-yl)-2-oxopropyl phosphate + L-Glutamate (R03243, EC 2.6.1.9). Catalysed by histidinol-phosphate aminotransferase: BN877_I0997, hisC1 (BN877_II0617), hisC2 (BN877_p0314).
Step 8: L-Histidinol phosphate <=> L-Histidinol. L-Histidinol phosphate + H2O <=> L-Histidinol + Orthophosphate (R03013, EC 3.1.3.15). Catalysed by histidinol-phosphatase: BN877_II1017.
Step 9: L-Histidinol <=> L-Histidinal. L-Histidinol + NAD+ <=> L-Histidinal + NADH + H+ (R03012, EC 1.1.1.23). Catalysed by histidinol dehydrogenase: hisD (BN877_I0514).
Step 10: L-Histidinal <=> L-Histidine. L-Histidinal + H2O + NAD+ <=> L-Histidine + NADH + H+ (R01163, EC 1.1.1.23). Catalysed by histidinol dehydrogenase: hisD.

[Reaction sequence 7]
Step 1: L-Aspartate <=> 4-Phospho-L-aspartate. ATP + L-Aspartate <=> ADP + 4-Phospho-L-aspartate (R00480, EC 2.7.2.4). Catalysed by aspartate kinase: lysC (BN877_II1302).
Step 2: 4-Phospho-L-aspartate <=> L-Aspartate 4-semialdehyde. L-Aspartate 4-semialdehyde + Orthophosphate + NADP+ <=> 4-Phospho-L-aspartate + NADPH + H+ (R02291, EC 1.2.1.11). Catalysed by aspartate-semialdehyde dehydrogenase: asd (BN877_I2571).
Step 3: L-Aspartate 4-semialdehyde <=> (2S,4S)-4-Hydroxy-2,3,4,5-tetrahydrodipicolinate. L-Aspartate 4-semialdehyde + Pyruvate <=> (2S,4S)-4-Hydroxy-2,3,4,5-tetrahydrodipicolinate + H2O (R10147, EC 4.3.3.7). Catalysed by 4-hydroxy-tetrahydrodipicolinate synthase: dapA1 (BN877_I0884), dapA2 (BN877_I1011), dapA3 (BN877_I2585), dapA4 (BN877_II1053), dapA5 (BN877_II1370), dapA7 (BN877_II1806), dapA8 (BN877_p0254), dapA9 (BN877_p0260), BN877_p0347.
Step 4: (2S,4S)-4-Hydroxy-2,3,4,5-tetrahydrodipicolinate <=> 2,3,4,5-Tetrahydrodipicolinate. 2,3,4,5-Tetrahydrodipicolinate + NAD+ + H2O <=> (2S,4S)-4-Hydroxy-2,3,4,5-tetrahydrodipicolinate + NADH + H+ (R04198, EC 1.17.1.8). Catalysed by 4-hydroxy-tetrahydrodipicolinate reductase: dapB (BN877_I0180). Alternatively: 2,3,4,5-Tetrahydrodipicolinate + NADP+ + H2O <=> (2S,4S)-4-Hydroxy-2,3,4,5-tetrahydrodipicolinate + NADPH + H+ (R04199, EC 1.17.1.8). Catalysed by 4-hydroxy-tetrahydrodipicolinate reductase: dapB.
Step 5: 2,3,4,5-Tetrahydrodipicolinate <=> N-Succinyl-2-L-amino-6-oxoheptanedioate. Succinyl-CoA + 2,3,4,5-Tetrahydrodipicolinate + H2O <=> CoA + N-Succinyl-2-L-amino-6-oxoheptanedioate (R04365, EC 2.3.1.117). Catalysed by 2,3,4,5-tetrahydropyridine-2,6-dicarboxylate N-succinyltransferase: dapD (BN877_I0372).
Step 6: N-Succinyl-2-L-amino-6-oxoheptanedioate <=> N-Succinyl-LL-2,6-diaminoheptanedioate. N-Succinyl-LL-2,6-diaminoheptanedioate + 2-Oxoglutarate <=> N-Succinyl-2-L-amino-6-oxoheptanedioate + L-Glutamate (R04475, EC 2.6.1.17). Catalysed by acetylornithine/N-succinyldiaminopimelate aminotransferase: argD (BN877_I0432).
Step 7: N-Succinyl-LL-2,6-diaminoheptanedioate <=> LL-2,6-Diaminoheptanedioate. N-Succinyl-LL-2,6-diaminoheptanedioate + H2O <=> Succinate + LL-2,6-Diaminoheptanedioate (R02734, EC 3.5.1.18). Catalysed by succinyl-diaminopimelate desuccinylase: dapE (BN877_I0371).
Step 8: LL-2,6-Diaminoheptanedioate <=> meso-2,6-Diaminoheptanedioate (R02735, EC 5.1.1.7). Catalysed by diaminopimelate epimerase: dapF (BN877_I2782).
Step 9: meso-2,6-Diaminoheptanedioate <=> L-Lysine. meso-2,6-Diaminoheptanedioate <=> L-Lysine + CO2 (R00451, EC 4.1.1.20). Catalysed by diaminopimelate decarboxylase: BN877_I1637, lysA (BN877_II0605).

[Reaction sequence 8]
Step 1: L-Aspartate <=> 4-Phospho-L-aspartate. Reaction R00480 (lysC), as in step 1 of reaction sequence 7.
Step 2: 4-Phospho-L-aspartate <=> L-Aspartate 4-semialdehyde. Reaction R02291 (asd), as in step 2 of reaction sequence 7.

This pathway is Metabolic pathways - Agrobacterium pusense IRBG74.
KEGG pathway rir01100
Class: Pathway map
